One subsystem of GCA_029023785.1 (dienerlab/2026_strain_course), a genome-scale metabolic model of an organism or community that the file does not name: 10 reactions and 3 genes.

reaction | equation | compartment | EC | gene rule | PMID
S-Adenosyl-L-homocysteine homocysteinylribohydrolase | H2O + S-Adenosyl-homocysteine <-> Adenine + S-Ribosylhomocysteine | cytosol | 3.2.2.9 | CP118955_1_474 | -
Methylthioadenosine methylthioribohydrolase | H2O + 5-Methylthioadenosine <-> Adenine + 5-Methylthio-D-ribose | cytosol | 3.2.2.9 | CP118955_1_474 | -
5'-deoxyadenosine nuclosidase | H2O + 5'-Deoxyadenosine <-> Adenine + 5'-deoxyribose | cytosol | 3.2.2.9 | CP118955_1_474 | -
5'-deoxyadenosine nuclosidase | H2O + 5'-Deoxyadenosine <-> Adenine + 5-Deoxy-D-ribose | cytosol | 3.2.2.9 | CP118955_1_474 | -
S-(5-deoxy-D-ribos-5-yl)-L-homocysteine homocysteine-lyase | H2O + S-Ribosylhomocysteine <-> D-Ribose + Homocysteine | cytosol | 4.4.1.21 | CP118955_1_405 | -
5-Methyltetrahydropteroyltri-L-glutamate:L-homocysteine S-methyltransferase | Homocysteine + 5-Methyltetrahydropteroyltri-L-glutamate -> L-Methionine + Tetrahydropteroyltri-L-glutamate | cytosol | 2.1.1.14 | - | -
ATP:L-methionine S-adenosyltransferase | H2O + ATP + L-Methionine -> PPi + Phosphate + H+ + S-Adenosyl-L-methionine | cytosol | 2.5.1.6 | CP118955_1_2214 | -
5-methyltetrahydropteroyltri-L-glutamate:L-selenohomocysteine Se-methyltransferase | 5-Methyltetrahydropteroyltri-L-glutamate + Selenohomocysteine <-> Tetrahydropteroyltri-L-glutamate + Selenomethionine | cytosol | 2.1.1.14 | - | -
ATP:L-selenomethione S-adenosyltransferase | H2O + ATP + Selenomethionine -> PPi + Phosphate + H+ + Se-Adenosylselenomethionine | cytosol | 2.5.1.6 | CP118955_1_2214 | -
S-ribosylhomocysteine lyase | S-Ribosylhomocysteine <-> Homocysteine + 4-5-dihydroxy-2-3-pentanedione | cytosol | 4.4.1.21 | CP118955_1_405 | -

Subsystem: S-adenosyl-L-methionine salvage I